One subsystem of CHCC4895 (Chrats-Melkonian/mi_cheese), a genome-scale metabolic model of an organism or community that the file does not name: 3 reactions and 1 gene.
The model file names no subsystems; reactions are grouped by the subsystem or pathway that their identifiers have in BiGG, VMH, KEGG or MetaCyc, so a group may be only a fragment of its pathway.

1. Flavodoxin : nadp reductase
   2 Flavodoxin reduced + H+ + NADH + 2 NADP+ ⇌ 2 Flavodoxin semi oxidized + NAD+ + 2 NADPH  (cytosol)

2. Rubredoxin oxidoreductase
   NADH + 2 Rubredoxin oxidized → H+ + NAD+ + 2 Rubredoxin reduced  (cytosol)
   Genes: CHCC4895_ID_2_48

3. Rubredoxin oxygen reductase
   4 H+ + O2 + 4 Rubredoxin reduced → 2 H2O + 4 Rubredoxin oxidized  (cytosol)

Subsystem: Energy Metabolism